One subsystem of Coproplasma_stercorigallinarum_corn_gapFilled_adapted (ParkinsonLab/Chicken_microbiome), a genome-scale metabolic model of an organism or community that the file does not name: 9 reactions and 2 genes.

1. alpha-D-Glucose 1-phosphate 1,6-phosphomutase, EC 5.4.2.2, 2.7.5.1
   Glucose-1-phosphate <-> D-glucose-6-phosphate  (cytosol)
   Genes: k141_648_660_2192

2. D-glucose-6-phosphate aldose-ketose-isomerase, EC 5.3.1.9
   D-glucose-6-phosphate <-> D-fructose-6-phosphate  (cytosol)
   Genes: k141_45_213_1556

3. beta-D-Glucose 6-phosphate ketol-isomerase, EC 5.3.1.9
   beta-D-Glucose 6-phosphate <-> D-fructose-6-phosphate  (cytosol)
   Genes: k141_45_213_1556

4. alpha-D-Glucose 6-phosphate ketol-isomerase, EC 5.3.1.9
   D-glucose-6-phosphate <-> beta-D-Glucose 6-phosphate  (cytosol)
   Genes: k141_45_213_1556

5. alpha-D-glucose 1,6-phosphomutase, EC 5.4.2.2, 2.7.5.1
   Glucose-1-phosphate <-> beta-D-Glucose 6-phosphate  (cytosol)
   Genes: k141_648_660_2192

6. D-Ribose 1,5-phosphomutase, EC 5.4.2.2, 2.7.5.1
   Ribose 1-phosphate <-> ribose-5-phosphate  (cytosol)
   Genes: k141_648_660_2192

7. alpha-D-Hexose 1-phosphate 1,6-phosphomutase, EC 5.4.2.2, 2.7.5.1
   alpha-D-Hexose 1-phosphate <-> alpha-D-Hexose 6-phosphate  (cytosol)
   Genes: k141_648_660_2192

8. D-Ribose 1,5-phosphomutase, EC 5.4.2.2, 2.7.5.1
   Ribose 1-phosphate <-> alpha-D-Ribose 5-phosphate  (cytosol)
   Genes: k141_648_660_2192

9. alpha-D-Glucose 6-phosphate ketol-isomerase, EC 5.3.1.9
   6-O-phosphonato-alpha-D-glucopyranose <-> 6-O-phosphonato-beta-D-fructofuranose  (cytosol)
   Genes: k141_45_213_1556

Subsystem: sucrose degradation IV (sucrose phosphorylase)